28152.31 (emmamglass/ProbioticsAndWomensHealth): Butirosin and neomycin biosynthesis
Organism: Yersinia kristensenii
3 reactions and 3 genes.
The model file names no subsystems; reactions are grouped by the subsystem or pathway that their identifiers have in BiGG, VMH, KEGG or MetaCyc, so a group may be only a fragment of its pathway.
Identifiers like yfr:AW19_2938 are KEGG genes, often of other species, which seem to stand in for this genome's matching genes.

1. R08911 (rxn15865_c), EC 5.1.3.-
   Butirosin B <=> Butirosin A  (cytosol)
   Genes: ag:BAE07070

2. FMNH2:NAD+ oxidoreductase (rxn03974_c), EC 1.5.1.-, 1.5.1.29, 1.5.1.39
   NAD + FMNH2 <=> NADH + FMN + H+  (cytosol)
   Genes: yfr:AW19_2938

3. FMN reductase (rxn13939_c), EC 1.5.1.-, 1.5.1.29, 1.5.1.38
   NADPH + FMN + H+ <=> NADP + FMNH2  (cytosol)
   Genes: arh:AHiyo8_35660